Arginine and proline metabolism - Phaeobacter inhibens 2.10
KEGG pathway pgl00330
Organism: Phaeobacter inhibens 2.10 (Prokaryotes > Bacteria > Alphaproteobacteria > Phaeobacter)
Derived from the reference map by orthology, which does not show that the pathway is active here.
Class: Metabolism > Amino acid metabolism

Proline biosynthesis, glutamate => proline (module M00015, complete in this genome):
1) L-Glutamate => L-Glutamyl 5-phosphate. ATP + L-Glutamate <=> ADP + L-Glutamyl 5-phosphate (R00239, EC 2.7.2.11). Catalysed by glutamate 5-kinase: proB (PGA2_c15400).
2) L-Glutamyl 5-phosphate => L-Glutamate 5-semialdehyde. L-Glutamate 5-semialdehyde + Orthophosphate + NADP+ <=> L-Glutamyl 5-phosphate + NADPH + H+ (R03313, EC 1.2.1.41). Catalysed by glutamate-5-semialdehyde dehydrogenase: proA (PGA2_c15410).
3) L-Glutamate 5-semialdehyde <=> (S)-1-Pyrroline-5-carboxylate. L-Glutamate 5-semialdehyde <=> (S)-1-Pyrroline-5-carboxylate + H2O (R03314). Non-enzymatic.
4) (S)-1-Pyrroline-5-carboxylate <=> L-Proline. L-Proline + NADP+ <=> (S)-1-Pyrroline-5-carboxylate + NADPH + H+ (R01251, EC 1.5.1.2). Catalysed by pyrroline-5-carboxylate reductase: proC1 (PGA2_c22700), proC2 (PGA2_c23470).

Polyamine biosynthesis, arginine => ornithine => putrescine (module M00134, complete in this genome):
1) L-Arginine => L-Ornithine. L-Arginine + H2O <=> L-Ornithine + Urea (R00551, EC 3.5.3.1). Catalysed by arginase: arcA (PGA2_c16200).
2) L-Ornithine => Putrescine. L-Ornithine <=> Putrescine + CO2 (R00670, EC 4.1.1.17). Catalysed by ornithine decarboxylase: PGA2_c03350, PGA2_c11480.

Proline degradation, proline => glutamate (module M00970, complete in this genome):
1) L-Proline => (S)-1-Pyrroline-5-carboxylate. L-Proline + Quinone <=> (S)-1-Pyrroline-5-carboxylate + Hydroquinone (R01253, EC 1.5.5.2). Catalysed by RHH-type transcriptional regulator, proline utilization regulon repressor / proline dehydrogenase / delta 1-pyrroline-5-carboxylate dehydrogenase: putA (PGA2_c11580).
2) (S)-1-Pyrroline-5-carboxylate <=> L-Glutamate 5-semialdehyde. L-Glutamate 5-semialdehyde <=> (S)-1-Pyrroline-5-carboxylate + H2O (R03314). Non-enzymatic.
3) L-Glutamate 5-semialdehyde => L-Glutamate. L-Glutamate 5-semialdehyde + NADP+ + H2O <=> L-Glutamate + NADPH + H+ (R13148, EC 1.2.1.88). Catalysed by RHH-type transcriptional regulator, proline utilization regulon repressor / proline dehydrogenase / delta 1-pyrroline-5-carboxylate dehydrogenase: putA.

Polyamine biosynthesis, arginine => agmatine => putrescine => spermidine (module M00133, partly present):
1) L-Arginine => Agmatine. Reaction R00566. No gene is listed for this step.
2) Agmatine => Putrescine. Agmatine + H2O <=> Putrescine + Urea (R01157, EC 3.5.3.11). Catalysed by agmatinase: speB2 (PGA2_c18640).
3) New starting compound: S-Adenosyl-L-methionine => S-Adenosylmethioninamine. S-Adenosyl-L-methionine + H+ <=> S-Adenosylmethioninamine + CO2 (R00178, EC 4.1.1.50). Catalysed by S-adenosylmethionine decarboxylase: speH (PGA2_c14370).
4) S-Adenosylmethioninamine + Putrescine => Spermidine. S-Adenosylmethioninamine + Putrescine <=> 5'-Methylthioadenosine + Spermidine (R01920, EC 2.5.1.16). Catalysed by spermidine synthase: speE (PGA2_c14360).

GABA biosynthesis, prokaryotes, putrescine => GABA (module M00136, partly present):
1) Putrescine => gamma-L-Glutamylputrescine. Reaction R07414. No gene is listed for this step.
2) gamma-L-Glutamylputrescine => gamma-Glutamyl-gamma-aminobutyraldehyde. gamma-L-Glutamylputrescine + H2O + Oxygen <=> gamma-Glutamyl-gamma-aminobutyraldehyde + Ammonia + Hydrogen peroxide (R07415, EC 1.4.3.-). Catalysed by gamma-glutamylputrescine oxidase: puuB (PGA2_c11340).
3) gamma-Glutamyl-gamma-aminobutyraldehyde => 4-(L-gamma-Glutamylamino)butanoate. gamma-Glutamyl-gamma-aminobutyraldehyde + NAD+ + H2O <=> 4-(L-gamma-Glutamylamino)butanoate + NADH + H+ (R07417, EC 1.2.1.99). Catalysed by 4-(gamma-glutamylamino)butanal dehydrogenase: puuC (PGA2_c00450). Alternatively: gamma-Glutamyl-gamma-aminobutyraldehyde + NADP+ + H2O <=> 4-(L-gamma-Glutamylamino)butanoate + NADPH + H+ (R07418, EC 1.2.1.99). Catalysed by 4-(gamma-glutamylamino)butanal dehydrogenase: puuC.
4) 4-(L-gamma-Glutamylamino)butanoate => 4-Aminobutanoate. Reaction R07419. No gene is listed for this step.

Further reactions:
N4-Acetylaminobutanal => 4-Acetamidobutanoate. N4-Acetylaminobutanal + NAD+ + H2O <=> 4-Acetamidobutanoate + NADH + H+ (R05050, EC 1.2.1.3). Catalysed by aldehyde dehydrogenase (NAD+): betB (PGA2_239p0230), PGA2_239p1560, PGA2_95p210, PGA2_c00580, PGA2_c31070, PGA2_c31290.
(S)-1-Pyrroline-5-carboxylate <=> L-Proline. L-Proline + NAD+ <=> (S)-1-Pyrroline-5-carboxylate + NADH + H+ (R01248, EC 1.5.1.2). Catalysed by pyrroline-5-carboxylate reductase: proC1, proC2.
4-Guanidinobutanamide => 4-Guanidinobutanoate. 4-Guanidinobutanamide + H2O <=> 4-Guanidinobutanoate + Ammonia (R03180, EC 3.5.1.4). Catalysed by amidase: PGA2_c11890, PGA2_c19150.
4-Guanidinobutanoate <=> 4-Aminobutanoate. 4-Guanidinobutanoate + H2O <=> 4-Aminobutanoate + Urea (R01990, EC 3.5.3.7). Catalysed by guanidinobutyrase: speB1 (PGA2_c18630).
L-Arginine => 5-Guanidino-2-oxopentanoate. L-Arginine + Pyruvate <=> 5-Guanidino-2-oxopentanoate + L-Alanine (R08197, EC 2.6.1.84). Catalysed by arginine:pyruvate transaminase: PGA2_239p2060.
Agmatine => N-Carbamoylputrescine. Agmatine + H2O <=> N-Carbamoylputrescine + Ammonia (R01416, EC 3.5.3.12). Catalysed by agmatine deiminase: PGA2_c24520.
4-Aminobutyraldehyde => 4-Aminobutanoate. 4-Aminobutyraldehyde + NADP+ + H2O <=> 4-Aminobutanoate + NADPH + H+ (R01986, EC 1.2.1.3). Catalysed by aldehyde dehydrogenase (NAD+): betB, PGA2_239p1560, PGA2_95p210, PGA2_c00580, PGA2_c31070, PGA2_c31290.
4-Aminobutyraldehyde => 4-Aminobutanoate. 4-Aminobutyraldehyde + NAD+ + H2O <=> 4-Aminobutanoate + NADH + H+ (R02549, EC 1.2.1.3). Catalysed by aldehyde dehydrogenase (NAD+): betB, PGA2_239p1560, PGA2_95p210, PGA2_c00580, PGA2_c31070, PGA2_c31290.
Putrescine => 4-Aminobutyraldehyde. Putrescine + Pyruvate <=> 4-Aminobutyraldehyde + L-Alanine (R08714, EC 2.6.1.113). Catalysed by putrescine---pyruvate transaminase: PGA2_c00150, PGA2_c32610.
Creatine => Urea + Sarcosine. Creatine + H2O <=> Sarcosine + Urea (R01566, EC 3.5.3.3). Catalysed by creatinase: PGA2_c27540.
Creatinine => N-Methylhydantoin. Creatinine + H2O <=> N-Methylhydantoin + Ammonia (R02922, EC 3.5.4.21). Catalysed by cytosine/creatinine deaminase: codA (PGA2_c24980).
L-Glutamate 5-semialdehyde => L-Glutamate. L-Glutamate 5-semialdehyde + NAD+ + H2O <=> L-Glutamate + NADH + H+ (R00245, EC 1.2.1.88). Catalysed by RHH-type transcriptional regulator, proline utilization regulon repressor / proline dehydrogenase / delta 1-pyrroline-5-carboxylate dehydrogenase: putA.
(S)-1-Pyrroline-5-carboxylate => L-Glutamate. (S)-1-Pyrroline-5-carboxylate + NAD+ + 2 H2O <=> L-Glutamate + NADH + H+ (R00707, EC 1.2.1.88). Catalysed by RHH-type transcriptional regulator, proline utilization regulon repressor / proline dehydrogenase / delta 1-pyrroline-5-carboxylate dehydrogenase: putA.
L-1-Pyrroline-3-hydroxy-5-carboxylate => Hydroxyproline. Hydroxyproline + NAD+ <=> L-1-Pyrroline-3-hydroxy-5-carboxylate + NADH + H+ (R03291, EC 1.5.1.2). Catalysed by pyrroline-5-carboxylate reductase: proC1, proC2.
L-1-Pyrroline-3-hydroxy-5-carboxylate => Hydroxyproline. Hydroxyproline + NADP+ <=> L-1-Pyrroline-3-hydroxy-5-carboxylate + NADPH + H+ (R03293, EC 1.5.1.2). Catalysed by pyrroline-5-carboxylate reductase: proC1, proC2.
L-4-Hydroxyglutamate semialdehyde => L-erythro-4-Hydroxyglutamate. L-erythro-4-Hydroxyglutamate + NADH + H+ <=> L-4-Hydroxyglutamate semialdehyde + NAD+ + H2O (R05051, EC 1.2.1.88). Catalysed by RHH-type transcriptional regulator, proline utilization regulon repressor / proline dehydrogenase / delta 1-pyrroline-5-carboxylate dehydrogenase: putA.
L-erythro-4-Hydroxyglutamate => (4R)-4-Hydroxy-2-oxoglutarate. L-erythro-4-Hydroxyglutamate + 2-Oxoglutarate <=> (4R)-4-Hydroxy-2-oxoglutarate + L-Glutamate (R05052, EC 2.6.1.1). Catalysed by aspartate aminotransferase: aatA (PGA2_c20100); aspartate aminotransferase: tyrB (PGA2_c27340).
L-erythro-4-Hydroxyglutamate => (4R)-4-Hydroxy-2-oxoglutarate. D-Aspartate + (4R)-4-Hydroxy-2-oxoglutarate <=> Oxaloacetate + L-erythro-4-Hydroxyglutamate (R05053, EC 2.6.1.21). Catalysed by D-alanine transaminase: dat (PGA2_c28350).
L-1-Pyrroline-3-hydroxy-5-carboxylate => L-erythro-4-Hydroxyglutamate. L-1-Pyrroline-3-hydroxy-5-carboxylate + NAD+ + 2 H2O <=> L-erythro-4-Hydroxyglutamate + NADH + H+ (R04444, EC 1.2.1.88). Catalysed by RHH-type transcriptional regulator, proline utilization regulon repressor / proline dehydrogenase / delta 1-pyrroline-5-carboxylate dehydrogenase: putA.
L-1-Pyrroline-3-hydroxy-5-carboxylate => L-erythro-4-Hydroxyglutamate. L-1-Pyrroline-3-hydroxy-5-carboxylate + NADP+ + 2 H2O <=> L-erythro-4-Hydroxyglutamate + NADPH + H+ (R04445, EC 1.2.1.88). Catalysed by RHH-type transcriptional regulator, proline utilization regulon repressor / proline dehydrogenase / delta 1-pyrroline-5-carboxylate dehydrogenase: putA.
L-Ornithine <=> L-Proline. L-Ornithine <=> L-Proline + Ammonia (R00671, EC 4.3.1.12). Catalysed by ornithine cyclodeaminase: arcB (PGA2_c16220).
Peptide => L-Proline. Peptide + H2O <=> L-Proline + Peptide (R00135, EC 3.4.11.5). Catalysed by proline iminopeptidase: pip (PGA2_c32880).
trans-3-Hydroxy-L-proline => 1-Pyrroline-2-carboxylate. trans-3-Hydroxy-L-proline <=> 1-Pyrroline-2-carboxylate + H2O (R04374, EC 4.2.1.77). Catalysed by trans-L-3-hydroxyproline dehydratase: PGA2_239p0280.

Modules complete in this genome:
Polyamine biosynthesis, arginine => ornithine => putrescine (M00134)
Proline biosynthesis, glutamate => proline (M00015)
Proline degradation, proline => glutamate (M00970)
